Purine metabolism in an organism or community that the file does not name
Subsystem of 1496.2550.PATRIC.KEGGprot.bhi (csbl/cdifficile_diet_interactions), a genome-scale metabolic model of an organism or community that the file does not name. It holds 73 reactions and 84 genes.
The model file names no subsystems; reactions are grouped by the subsystem or pathway that their identifiers have in BiGG, VMH, KEGG or MetaCyc, so a group may be only a fragment of its pathway.
The model names genes by KEGG entries, such as psor:RSJ16_04585. These are probably homologs, not this organism's own genes.

- 2',3'-Cyclic GMP + H2O <-> Gp + H+ in the cytosol. 2',3'-Cyclic GMP 3'-nucleotidohydrolase (EC 3.1.4.16), encoded by psor:RSJ16_04585 or cck:Ccar_23420 or psor:RSJ16_04590.
- H2O + Gp -> Phosphate + Guanosine in the cytosol. 3'-nucleotidase (GMP) (EC 3.1.3.6), encoded by psor:RSJ16_04585 or cck:Ccar_23420 or psor:RSJ16_04590.
- H2O + GMP <-> Phosphate + Guanosine in the cytosol. 5'-AMP nucleotidase (EC 3.1.3.5), encoded by caqu:CAQU_08040 or cck:Ccar_23420 or tco:Theco_1499 or cdc:CD196_2377.
- H2O + Guanosine <-> Guanine + beta-D-Ribofuranose in the cytosol. Guanosine ribohydrolase (EC 3.2.2.1), encoded by cdc:CD196_1605.
- PRPP + Guanine -> PPi + H+ + GMP in the cytosol. Diphosphate 5-Phospho-Alpha-D-Ribosyltransferase (EC 2.4.2.22, 2.4.2.7, 2.4.2.8), encoded by esg:EsVE80_15250 or cdf:CD630_27450 or cdf:CD630_26910 or cdc:CD196_3045 or syf:Synpcc7942_2454 or cdf:CD630_23300.
- ATP + H+ + GMP <-> ADP + GDP in the cytosol. Guanylate Kinase (EC 2.7.4.8), encoded by cdf:CD630_25880.
- H2O + H+ + Guanine -> NH3 + XAN in the cytosol. Guanine Deaminase (EC 3.5.4.3), encoded by cdc:CD196_1585.
- XAN + H2O + NAD <-> Urate + NADH + H+ in the cytosol. Xanthine Dehydrogenase (EC 1.1.1.204, 1.17.1.4), encoded by bsu:BSU32510 or rob:CK5_30690 or sgp:SpiGrapes_1153 or ssm:Spirs_2729 or mta:Moth_1999.
- NADH + O2 + H+ + Urate -> 5-Hydroxyisourate + H2O + NAD in the cytosol. Urate,Nadh:Oxygen Oxidoreductase (5-Hydroxyisourate Forming) (EC 1.14.13.113), encoded by kgy:EHF36_08190.
- HYXN + H2O + NAD <-> NADH + H+ + XAN in the cytosol. Hypoxanthine:Nad+ Oxidoreductase (EC 1.17.1.4), encoded by bsu:BSU32510 or rob:CK5_30690 or sgp:SpiGrapes_1153 or ssm:Spirs_2729 or mta:Moth_1999.
- PRPP + XAN -> PPi + H+ + XMP in the cytosol. Xmp:Pyrophosphate Phosphoribosyltransferase (EC 2.4.2.22, 2.4.2.8), encoded by esg:EsVE80_15250 or cdf:CD630_26910 or cdc:CD196_3045 or cdf:CD630_23300.
- IMP + H2O + NAD <-> XMP + NADH + H+ in the cytosol. IMP dehydrogenase (EC 1.1.1.205), encoded by nir:NSED_00660 or mka:MK1600 or mru:mru_1208 or mfs:MFS40622_0148 or cdf:CD630_23350.
- ATP + NH3 + XMP -> PPi + AMP + 3 H+ + GMP in the cytosol. Gmp Synthetase (EC 6.3.4.1, 6.3.5.2), encoded by cdc:CD196_0211.
- H2O + ATP + L-Glutamine + XMP -> PPi + AMP + L-Glutamate + 3 H+ + GMP in the cytosol. GMP synthase (EC 6.3.5.2), encoded by cdc:CD196_0211.
- H2O + XMP -> Xanthosine + Phosphate in the cytosol. Xanthosine 5'-Phosphate Phosphohydrolase (EC 3.1.3.5), encoded by caqu:CAQU_08040 or cck:Ccar_23420 or tco:Theco_1499 or cdc:CD196_2377.
- H2O + Xanthosine <-> D-Ribose + XAN in the cytosol. RXN0-363 (EC 3.2.2.1, 3.2.2.8), encoded by cdc:CD196_1605.
- XAN + Ribose 1-phosphate -> Phosphate + Xanthosine in the cytosol. Xanthosine:Orthophosphate Ribosyltransferase (EC 2.4.2.-, 2.4.2.1), encoded by cdc:CD196_1084 or cdf:CD630_16600 or ols:Olsu_1422.
- Guanine + deoxyribose-1-phosphate -> Phosphate + Deoxyguanosine in the cytosol. Deoxyguanosine:orthophosphate ribosyltransferase (EC 2.4.2.1, 2.4.2.4), encoded by cdc:CD196_1084 or ols:Olsu_1422.
- Guanine + Ribose 1-phosphate -> Phosphate + Guanosine in the cytosol. Purine Nucleoside Phosphorylase (EC 2.4.2.1, 2.4.2.15), encoded by cdc:CD196_1084 or cdf:CD630_16600 or ols:Olsu_1422.
- H2O + Inosine <-> HYXN + beta-D-Ribofuranose in the cytosol. Inosinase (EC 3.2.2.1, 3.2.2.2), encoded by cdc:CD196_1605.
- Adenine + H2O + H+ <-> NH3 + HYXN in the cytosol. Adenine aminohydrolase (EC 3.5.4.2), encoded by cdc:CD196_1740.
- PRPP + HYXN -> PPi + H+ + IMP in the cytosol. Hypoxanthine Phosphoribosyltransferase (EC 2.4.2.8), encoded by cdf:CD630_26910 or cdc:CD196_3045.
- H2O + IMP <-> Inosine + Phosphate in the cytosol. 5'-AMP nucleotidase (EC 3.1.3.5, 3.1.3.99), encoded by caqu:CAQU_08040 or cck:Ccar_23420 or tco:Theco_1499 or cdc:CD196_2377.
- H2O + H+ + Adenosine <-> NH3 + Inosine in the cytosol. Adenosine Deaminase (EC 3.5.4.4), encoded by cdc:CD196_1666.
- GTP + L-Aspartate + IMP -> Adenylosuccinate + Phosphate + GDP + 2 H+ in the cytosol. ADENYLOSUCCINATE-SYNTHASE-RXN (EC 6.3.4.4), encoded by cdc:CD196_3468.
- Adenylosuccinate <-> AMP + Fumarate in the cytosol. 6-N-(1,2-dicarboxyethyl)AMP AMP-lyase (EC 4.3.2.2), encoded by cdc:CD196_1197.
- SAICAR <-> Fumarate + AICAR in the cytosol. 6-N-(1,2-Dicarboxyethyl)Amp Amp-Lyase (EC 4.3.2.2), encoded by cdc:CD196_1197.
- 10-Formyltetrahydrofolate + AICAR <-> FAICAR + Tetrahydrofolate in the cytosol. 10-Formyltetrahydrofolate:5'-phosphoribosyl-5-amino-4- (EC 2.1.2.3), encoded by cdc:CD196_0790 or cdc:CD196_0233 or lld:P620_08300.
- GAR + 10-Formyltetrahydrofolate <-> H+ + Tetrahydrofolate + N-Formyl-GAR in the cytosol. Phosphoribosylglycinamide Formyltransferase (EC 2.1.2.2), encoded by cdf:CD630_02220.
- N-Formyl-GAR + H2O + ATP + L-Glutamine -> ADP + Phosphate + L-Glutamate + H+ + 5'-Phosphoribosylformylglycinamidine in the cytosol. Phosphoribosylformylglycinamidine Synthase (EC 6.3.5.3), encoded by cdc:CD196_0235 or hco:LOKO_01542.
- 5'-Phosphoribosylformylglycinamidine + ATP <-> AIR + ADP + Phosphate + H+ in the cytosol. Phosphoribosylformylglycinamidine Cyclo-Ligase (EC 6.3.3.1), encoded by clt:CM240_2724 or cdc:CD196_0231 or erm:EYR00_11420 or bpro:PMF13cell1_05378.
- FAICAR -> H2O + IMP in the cytosol. IMP 1,2-hydrolase (decyclizing) (EC 2.1.2.3, 3.5.4.10), encoded by cdc:CD196_0790 or cdc:CD196_0233 or lld:P620_08300.
- HYXN + Ribose 1-phosphate -> Phosphate + Inosine in the cytosol. Inosine:Phosphate Alpha-D-Ribosyltransferase (EC 2.4.2.1, 2.4.2.15), encoded by cdc:CD196_1084 or cdf:CD630_16600 or ols:Olsu_1422.
- HYXN + deoxyribose-1-phosphate -> Phosphate + Deoxyinosine in the cytosol. Deoxyinosine:orthophosphate ribosyltransferase (EC 2.4.2.1, 2.4.2.4), encoded by cdc:CD196_1084 or ols:Olsu_1422.
- H2O + H+ + Deoxyadenosine <-> Deoxyinosine + NH3 in the cytosol. Deoxyadenosine Aminohydrolase (EC 3.5.4.4), encoded by cdc:CD196_1666.
- H2O + Adenosine <-> Adenine + beta-D-Ribofuranose in the cytosol. N-Ribosyladenine Ribohydrolase (EC 3.2.2.1, 3.2.2.7), encoded by cdc:CD196_1605.
- PRPP + Adenine -> PPi + AMP + H+ in the cytosol. ADENPRIBOSYLTRAN-RXN (EC 2.4.2.7, 2.4.2.8), encoded by cdf:CD630_27450 or cdf:CD630_26910 or cdc:CD196_3045 or syf:Synpcc7942_2454.
- Phosphate + Adenosine <-> Adenine + Ribose 1-phosphate in the cytosol. Purine Nucleoside Phosphorylase (EC 2.4.2.1), encoded by cdc:CD196_1084 or cdf:CD630_16600 or ols:Olsu_1422.
- Adenine + deoxyribose-1-phosphate -> Phosphate + Deoxyadenosine in the cytosol. Deoxyadenosine:orthophosphate ribosyltransferase (EC 2.4.2.1), encoded by cdc:CD196_1084 or ols:Olsu_1422.
- ATP + Deoxyadenosine <-> ADP + H+ + dAMP in the cytosol. ATP:deoxyadenosine 5'-phosphotransferase (EC 2.7.1.76), no gene assigned.
- dAMP + ATP + H+ <-> dADP + ADP in the cytosol. Atp:Damp Phosphotransferase (EC 2.7.4.11, 2.7.4.3), encoded by cdc:CD196_0100.
- Phosphoenolpyruvate + H+ + dADP <-> Pyruvate + dATP in the cytosol. dATP:pyruvate 2-O-phosphotransferase (EC 2.7.1.40), encoded by cdc:CD196_3170.
- H2O + dAMP -> Deoxyadenosine + Phosphate in the cytosol. 2'-Deoxyadenosine 5'-monophosphate phosphohydrolase (EC 3.1.3.5), encoded by caqu:CAQU_08040 or cck:Ccar_23420 or tco:Theco_1499 or cdc:CD196_2377.
- 2',3'-Cyclic AMP + H2O <-> 3'-AMP + H+ in the cytosol. 2',3'-Cyclic AMP 3'-nucleotidohydrolase (EC 3.1.4.16), encoded by psor:RSJ16_04585 or cck:Ccar_23420 or psor:RSJ16_04590.
- H2O + 3'-AMP -> Adenosine + Phosphate in the cytosol. 3'-Adenosine monophosphate phosphohydrolase (EC 3.1.3.6), encoded by psor:RSJ16_04585 or cck:Ccar_23420 or psor:RSJ16_04590.
- ADPribose + H2O -> AMP + ribose-5-phosphate + 2 H+ in the cytosol. Adp-Ribose Pyrophosphatase (EC 3.6.1.-, 3.6.1.13, 3.6.1.21), encoded by cdf:CD630_12200 or erwi:GN242_01520 or cdf:CD630_17650 or mla:Mlab_0185 or phy:AJ81_03485.
- H2O + ATP -> ADP + Phosphate + H+ in the cytosol. 3.6.4.9-RXN (EC 3.6.1.15, 3.6.1.3, 3.6.1.5), encoded by cdc:CD196_1979 or saf:SULAZ_1426 or dvl:Dvul_0060 or lacs:H4075_07010 or arf:AR1Y2_1817 or cia:BEN51_12455 or csb:CLSA_c42790 or aaxa:NCTC10138_00241.
- APS + PPi -> Sulfate + ATP in the cytosol. Sulfate Adenylyltransferase (EC 2.7.7.4), encoded by dvn:HQ394_03370 or ebi:EbC_35320 or age:AA314_06455 or azz:DEW08_13305 or siw:GH266_22410 or cace:CACET_c13400.
- ATP + APS <-> 3-phosphoadenylylsulfate + ADP + H+ in the cytosol. Adenylylsulfate Kinase (EC 2.7.1.25), encoded by dvn:HQ394_03370 or age:AA314_06455 or azz:DEW08_13305 or siw:GH266_22410 or cace:CACET_c13400.
- ATP + GTP <-> Guanosine 5'-triphosphate,3'-diphosphate + AMP + 2 H+ in the cytosol. Gtp Diphosphokinase (EC 2.7.6.5), encoded by aqt:FN924_06445 or cdf:CD630_03450 or cdf:CD630_27440.
- H2O + Guanosine 5'-triphosphate,3'-diphosphate -> Phosphate + H+ + Guanosine 3',5'-bis(diphosphate) in the cytosol. Guanosine-5'-Triphosphate,3'-Diphosphate Pyrophosphatase (EC 3.6.1.11, 3.6.1.40), encoded by cdf:CD630_34910 or tid:Thein_0147.
- Guanosine 3',5'-bis(diphosphate) + H2O -> PPi + GDP in the cytosol. Guanosine-3',5'-bis(diphosphate) 3'-pyrophosphohydrolase (EC 3.1.7.2), encoded by cdf:CD630_27440.
- ATP + APS -> AppppA + Sulfate + H+ in the cytosol. APS:ATP adenylyltransferase (EC 2.7.7.53), encoded by mets:DK389_12320.
- H2O + AppppA <-> ATP + AMP + H+ in the cytosol. P1,P4-Bis(5'-Adenosyl)-Tetraphosphate Adenylohydrolase (EC 3.6.1.17, 3.6.1.61), encoded by dmr:Deima_2556 or tth:TT_C1859.
- ATP + ADP -> Phosphate + H+ + AppppA in the cytosol. ADP:ATP adenylyltransferase (EC 2.7.7.53), encoded by mets:DK389_12320.
- ATP + AMP + H+ <-> 2 ADP in the cytosol. Adenylokinase (EC 2.7.4.3), encoded by cdc:CD196_0100.
- dITP + H2O -> dIMP + PPi + 2 H+ in the cytosol. 2'-Deoxyinosine-5'-triphosphate pyrophosphohydrolase (EC 3.6.1.-, 3.6.1.19), encoded by fat:DVK85_12320 or cst:CLOST_0588 or ntr:B0W44_04475.
- H2O + GTP -> PPi + 2 H+ + GMP in the cytosol. GTP diphosphohydrolase (diphosphate-forming) (EC 3.6.1.19, 3.6.1.8), encoded by fat:DVK85_12320 or cst:CLOST_0588 or ntr:B0W44_04475.
- dGTP + H2O -> dGMP + PPi + 2 H+ in the cytosol. 2'-Deoxyguanosine 5'-triphosphate diphosphohydrolase (EC 3.6.1.-, 3.6.1.19), encoded by fat:DVK85_12320 or cst:CLOST_0588 or ntr:B0W44_04475.
- H2O + dGMP -> Deoxyguanosine + Phosphate in the cytosol. 2'-Deoxyguanosine 5'-monophosphate phosphohydrolase (EC 3.1.3.5), encoded by caqu:CAQU_08040 or cck:Ccar_23420 or tco:Theco_1499 or cdc:CD196_2377.
- ATP + H+ + dGMP <-> ADP + dGDP in the cytosol. Dgmp Phosphotransferase (EC 2.7.4.12, 2.7.4.8), encoded by cdf:CD630_25880.
- H2O + ITP -> PPi + 2 H+ + IMP in the cytosol. Inosine 5'-triphosphate pyrophosphohydrolase (EC 3.6.1.-, 3.6.1.19, 3.6.1.8), encoded by fat:DVK85_12320 or cst:CLOST_0588 or ntr:B0W44_04475.
- H2O + AMP -> Phosphate + Adenosine in the cytosol. 5'-Nucleotidase (EC 3.1.3.5), encoded by caqu:CAQU_08040 or cck:Ccar_23420 or tco:Theco_1499 or cdc:CD196_2377.
- 5-Amino-4-imidazolecarboxyamide + PRPP -> AICAR + PPi + H+ in the cytosol. 1-(5'-Phosphoribosyl)-5-Amino-4-Imidazolecarboxamide:Pyrophosphate Phosphoribosyltransferase (EC 2.4.2.7), encoded by cdf:CD630_27450 or syf:Synpcc7942_2454.
- 5'-Phosphoribosyl-4-carboxy-5-aminoimidazole + ATP + L-Aspartate -> SAICAR + ADP + Phosphate + 2 H+ in the cytosol. Phosphoribosylaminoimidazole-Succinocarboxamide Synthetase (EC 6.3.2.6), encoded by cdf:CD630_02190 or cdf:CD630_04890.
- Allantoate + H2O + 2 H+ <-> Ureidoglycine + CO2 + NH3 in the cytosol. Allantoate deiminase (EC 3.5.3.9), encoded by cdc:CD196_1897.
- 5'-Phosphoribosyl-4-carboxy-5-aminoimidazole -> 5-phosphoribosyl-5-carboxyaminoimidazole + H+ in the cytosol. 5-carboxyamino-1-(5-phospho-D-ribosyl)imidazole carboxymutase (EC 5.4.99.18), encoded by apr:Apre_1105 or cdf:CD630_02180.
- XppppX + H2O -> H+ + XMP + XTP in the cytosol. P1,P4-Bis(5'-nucleosyl)-tetraphosphate nucleotidohydrolase (EC 3.6.1.17), encoded by tth:TT_C1859.
- XTP + H2O -> PPi + 2 H+ + XMP in the cytosol. XTP pyrophosphohydrolase (EC 3.6.1.-, 3.6.1.19, 3.6.1.66), encoded by fat:DVK85_12320 or cst:CLOST_0588 or ntr:B0W44_04475.
- GppppG + H2O -> GTP + H+ + GMP in the cytosol. Bis(5'-Nucleosyl)-Tetraphosphatase (Asymmetrical) (EC 3.6.1.17), encoded by tth:TT_C1859.
- H2O + L-Glutamine + PRPP -> PPi + L-Glutamate + H+ + 5-Phosphoribosylamine in the cytosol. Glutamine Ribosylpyrophosphate 5-Phosphate Amidotransferase (EC 2.4.2.14), encoded by cdf:CD630_02200.
- 5-Phosphoribosylamine + ATP + Glycine -> ADP + Phosphate + H+ + GAR in the cytosol. Phosphoribosylglycinamide Synthetase (EC 6.3.4.13), encoded by cdc:CD196_0234.
- ApppA + H2O -> ADP + AMP + H+ in the cytosol. Bis(5'-Adenosyl)-Triphosphatase (EC 3.6.1.29), encoded by kdi:Krodi_0287.